L_lactis_NZ9000 (DriesClose/Validation-PaRMMoSaHN): (S)-propane-1,2-diol degradation
Organism: an organism or community that the file does not name
19 reactions and 10 genes.

1. Ethanol:NAD+ oxidoreductase, EC 1.1.1.1
   NAD + Ethanol <=> H+ + NADH + Acetaldehyde  (cytosol)
   Genes: KDHFCO_04990 or KDHFCO_12640

2. propanoyl-CoA:phosphate propanoyltransferase, EC 2.3.1.222
   Phosphate + Propionyl-CoA <=> CoA + Propionyl phosphate  (cytosol)
   Genes: KDHFCO_04030

3. Glycerol:NAD+ oxidoreductase, EC 1.1.1.1
   NAD + Glycerol <=> H+ + NADH + D-Glyceraldehyde  (cytosol)
   Genes: KDHFCO_01455 or KDHFCO_01865 or KDHFCO_04990 or KDHFCO_06540 or KDHFCO_10675 or KDHFCO_12640

4. Retinol:NAD+ oxidoreductase, EC 1.1.1.1
   NAD + Retinol <=> H+ + NADH + Retinal  (cytosol)
   Genes: KDHFCO_00495 or KDHFCO_04990 or KDHFCO_12640

5. Propane-1,3-diol:NAD+ 1-oxidoreductase, EC 1.1.1.1
   H+ + NADH + Propanal <=> NAD + Optal  (cytosol)
   Genes: KDHFCO_04990 or KDHFCO_12640

6. Phenylethylalcohol:NAD+ oxidoreductase, EC 1.1.1.1
   NAD + 2-phenylethanol <=> H+ + NADH + alpha-Tolualdehyde  (cytosol)
   Genes: KDHFCO_04990 or KDHFCO_12640

7. ATP:branched-chain-fatty-acid 1-phosphotransferase, EC 2.7.2.7, 2.7.2.1, 2.7.2.15, 2.7.2.14
   H+ + ATP + Isobutyrate <=> ADP + 2-Methylpropionyl phosphate  (cytosol)
   Genes: KDHFCO_11885 or KDHFCO_11890

8. 4-Hydroxyphenylethanol:NAD+ oxidoreductase, EC 1.1.1.1
   NAD + Tyrosol <=> H+ + NADH + 4-Hydroxyphenylacetaldehyde  (cytosol)
   Genes: KDHFCO_04990 or KDHFCO_12640

9. rxn03282, EC 1.1.1.1
   NAD + 5beta-Cholestane-3alpha,7alpha,26-triol <=> H+ + NADH + 3alpha,7alpha-Dihydroxy-5beta-cholestan-26-al  (cytosol)
   Genes: KDHFCO_04990 or KDHFCO_12640

10. 3,4-Dihydroxyphenylethyleneglycol:NAD+ oxidoreductase, EC 1.1.1.1
   NAD + 3,4-Dihydroxyphenylethyleneglycol <=> H+ + NADH + 3,4-Dihydroxymandelaldehyde  (cytosol)
   Genes: KDHFCO_04990 or KDHFCO_12640

11. 3-Methylbutanol:NAD(P) oxidoreductase, EC 1.1.1.1
   NAD + Isoamyl alcohol <=> H+ + NADH + 3-Methylbutanal  (cytosol)
   Genes: KDHFCO_04990 or KDHFCO_12640

12. 1-hydroxymethylnaphthalene:NAD+ oxidoreductase, EC 1.1.1.1
   NAD + 1-Naphthalenemethanol <=> H+ + NADH + 1-Naphthaldehyde  (cytosol)
   Genes: KDHFCO_04990 or KDHFCO_12640

13. (2-naphthyl)methanol:NAD+ oxidoreductase, EC 1.1.1.1
   NAD + (2-Naphthyl)methanol <=> H+ + NADH + 2-Naphthaldehyde  (cytosol)
   Genes: KDHFCO_04990 or KDHFCO_12640

14. Trichloroethanol:NAD+ oxidoreductase, EC 1.1.1.1
   H+ + NADH + Chloral hydrate => H2O + NAD + Trichloroethanol  (cytosol)
   Genes: KDHFCO_04990 or KDHFCO_12640

15. alcophosphamide:NAD+ oxidoreductase, EC 1.1.1.1
   H+ + NADH + Aldophosphamide <=> NAD + Alcophosphamide  (cytosol)
   Genes: KDHFCO_04990 or KDHFCO_12640

16. 2-phenyl-1,3-propanediol monocarbamate:NAD+ oxidoreductase, EC 1.1.1.1
   NAD + 2-Phenyl-1,3-propanediol monocarbamate <=> H+ + NADH + 3-Carbamoyl-2-phenylpropionaldehyde  (cytosol)
   Genes: KDHFCO_04990 or KDHFCO_12640

17. 4-hydroxy-5-phenyltetrahydro-1,3-oxazin-2-one:NAD+ oxidoreductase, EC 1.1.1.1
   NAD + 4-Hydroxy-5-phenyltetrahydro-1,3-oxazin-2-one <=> H+ + NADH + 5-Phenyl-1,3-oxazinane-2,4-dione  (cytosol)
   Genes: KDHFCO_04990 or KDHFCO_12640

18. trans-3-Chloro-2-propene-1-ol:NAD+ oxidoreductase, EC 1.1.1.1
   NAD + trans-3-Chloro-2-propene-1-ol <=> H+ + NADH + 3-Chloroallyl aldehyde  (cytosol)
   Genes: KDHFCO_04990 or KDHFCO_12640

19. cis-3-Chloro-2-propene-1-ol:NAD+ oxidoreductase, EC 1.1.1.1
   NAD + cis-3-Chloro-2-propene-1-ol <=> H+ + NADH + cis-3-Chloroallyl aldehyde  (cytosol)
   Genes: KDHFCO_04990 or KDHFCO_12640

Genes: KDHFCO_04990, KDHFCO_12640, KDHFCO_04030, KDHFCO_01455, KDHFCO_01865, KDHFCO_06540, KDHFCO_10675, KDHFCO_00495, KDHFCO_11885, KDHFCO_11890